SRR9206505.asm1 (Gibbons-Lab/2021_microbiome_course_data): Carbohydrate Metabolism
Organism: an organism or community that the file does not name
8 reactions and 5 genes.
The model file names no subsystems; reactions are grouped by the subsystem or pathway that their identifiers have in BiGG, VMH, KEGG or MetaCyc, so a group may be only a fragment of its pathway.

reaction | equation | compartment | EC | gene rule | PMID
ACOAM: Acetate CoA ligase AMP-forming | Acetate + ATP -> Acetyl adenylate + Diphosphate | cytosol | - | k141_31_408 | -
AACLAM: Acetyl adenylate CoA ligase AMP-forming | Acetyl adenylate + CoA <-> Acetyl-CoA + AMP | cytosol | - | k141_31_408 | -
GLCE: Alpha-D-Glucose 1-epimerase | D-Glucose <-> Beta-D-Glucose | cytosol | - | - | -
GLCBPP: ATP D-glucose 6-phosphotransferase | ATP + Beta-D-Glucose -> ADP + Beta D glucose 6 phosphate + H+ | cytosol | - | k141_66_60 | -
GNK_1: Gluconokinase | ATP + D-Gluconate -> 6-Phospho-D-gluconate + ADP + H+ | cytosol | - | k141_30_9 | -
GalMr: Aldose 1-epimerase | Alpha D-glucose <-> D-Glucose | cytosol | 5.1.3.3 | k141_17_26 | -
HEX1_1: Hexokinase (D-glucose:ATP) | ATP + D-Glucose -> ADP + D-Glucose 6-phosphate + H+ | cytosol | - | k141_66_60 | -
RBK2: Ribokinase reversible | ATP + D-Ribose -> ADP + Alpha-D-Ribose 5-phosphate + H+ | cytosol | - | k141_58_308 | -

Genes: k141_31_408, k141_66_60, k141_30_9, k141_17_26, k141_58_308